Folate Biosynthesis in Gluconobacter oxydans 621H
Subsystem of Gluconobacter oxydans 621H SEED model (ModelSEED/ProjectNotebooks), a genome-scale metabolic model of Gluconobacter oxydans 621H. It holds 17 reactions and 8 genes.

1. 2'-Deoxyinosine-5'-triphosphate pyrophosphohydrolase (rxn02518), EC 3.6.1.19
   H2O + dITP → PPi + dIMP  (cytosol)
   Genes: peg.1394

2. Uridine triphosphate pyrophosphohydrolase (rxn00463), EC 3.6.1.8
   H2O + UTP → PPi + UMP  (cytosol)
   Genes: peg.1394

3. dUTP nucleotidohydrolase (rxn01519), EC 3.6.1.19
   H2O + dUTP → PPi + dUMP  (cytosol)
   Genes: peg.1394 or peg.2428

4. 2-Amino-4-hydroxy-6-(D-erythro-1,2,3-trihydroxypropyl)-7,8- (rxn02504), EC 4.1.2.25
   Dihydroneopterin ⇌ Glycolaldehyde + 6-hydroxymethyl dihydropterin  (cytosol)
   Genes: peg.1479

5. 2-Amino-4-hydroxy-6-hydroxymethyl-7,8-dihydropteridine:4- (rxn02200), EC 2.5.1.15
   ABEE + 6-hydroxymethyl dihydropterin ⇌ H2O + Dihydropteroate  (cytosol)
   Genes: peg.1478

6. 7,8-dihydropteroate:L-glutamate ligase (ADP-forming) (rxn01603), EC 6.3.2.12
   ATP + L-Glutamate + Dihydropteroate → ADP + Phosphate + H+ + Dihydrofolate  (cytosol)
   Genes: peg.1167

7. 5,6,7,8-Tetrahydrofolate:NADP+ oxidoreductase (rxn00686), EC 1.5.1.3
   NADP + Tetrahydrofolate ⇌ NADPH + H+ + Dihydrofolate  (cytosol)
   Genes: peg.580

8. Dihydrofolate:NADP+ oxidoreductase (rxn01602), EC 1.5.1.3
   NADP + Dihydrofolate ⇌ NADPH + H+ + Folate  (cytosol)
   Genes: peg.580

9. ATP:2-amino-4-hydroxy-6-hydroxymethyl-7,8-dihydropteridine (rxn02503), EC 2.7.6.3
   ATP + 6-hydroxymethyl dihydropterin ⇌ AMP + 2-Amino-4-hydroxy-6-hydroxymethyl-7-8-dihydropteridinediphosphate  (cytosol)
   Genes: peg.1479

10. 2-Amino-4-hydroxy-6-hydroxymethyl-7,8-dihydropteridine- (rxn02201), EC 2.5.1.15
   ABEE + 2-Amino-4-hydroxy-6-hydroxymethyl-7-8-dihydropteridinediphosphate → PPi + Dihydropteroate  (cytosol)
   Genes: peg.1478

11. 2'-Deoxyguanosine 5'-triphosphate pyrophosphohydrolase (rxn01351), EC 3.6.1.19
   H2O + dGTP → PPi + dGMP  (cytosol)
   Genes: peg.1394

12. 5,10-Methylenetetrahydrofolate:glycine hydroxymethyltransferase (rxn00692), EC 2.1.2.1
   H2O + Glycine + 5-10-Methylenetetrahydrofolate ⇌ L-Serine + Tetrahydrofolate  (cytosol)
   Genes: peg.2244

13. Tetrahydrofolate:L-glutamate gamma-ligase (ADP-forming) (rxn00689), EC 6.3.2.17
   ATP + L-Glutamate + Tetrahydrofolate → ADP + Phosphate + H+ + THF-L-glutamate  (cytosol)
   Genes: peg.1167

14. XTP pyrophosphohydrolase (rxn01962), EC 3.6.1.19
   H2O + XTP → PPi + XMP  (cytosol)
   Genes: peg.1394

15. 5,10-methylenetetrahydrofolate:NADP+ oxidoreductase (rxn00907), EC 1.5.1.5
   NADP + 5-10-Methylenetetrahydrofolate ⇌ NADPH + 5-10-Methenyltetrahydrofolate  (cytosol)
   Genes: peg.767

16. Guanosine 5'-triphosphate pyrophosphohydrolase (rxn00301), EC 3.6.1.8
   H2O + GTP → PPi + GMP  (cytosol)
   Genes: peg.1394

17. Inosine 5'-triphosphate pyrophosphohydrolase (rxn00514), EC 3.6.1.8
   H2O + ITP → PPi + IMP  (cytosol)
   Genes: peg.1394

Genes: peg.1394, peg.1478, peg.2428, peg.1479, peg.2244, peg.767, peg.1167, peg.580